Limonene and pinene degradation in Mycobacterium sp. (strain KMS)
Subsystem of Path2Models BMID000000141926, a genome-scale metabolic model of Mycobacterium sp. (strain KMS). It holds 18 reactions and 34 genes.
The model assigns no subsystems; reactions are grouped by the KEGG pathway of their KEGG reaction, so a group may be only a fragment of its pathway. Arrows are two-way because the pipeline did not curate directions.

1. alpha-Pinene dehydrogenase (MNXR60106_i), EC 1.14.-.-
   H2O + Myrtenol + an oxidized electron acceptor <-> AH2 + dioxygen + alpha-pinene  (intracellular)
   Genes: Mkms_0443 or Mkms_0530 or Mkms_5181
   KEGG R06401

2. alpha-Pinene monooxygenase (MNXR60109_i), EC 1.14.-.-
   H2O + pinocarveol <-> 2 H(+) + dioxygen + alpha-pinene + 2 e(-)  (intracellular)
   Genes: Mkms_0443 or Mkms_0530 or Mkms_5181
   KEGG R06404

3. limonene 1,2-monooxygenase (MNXR16598_i), EC 1.14.13.107
   H2O + (4R)-limonene 1beta,2beta-epoxide + NAD(+) <-> H(+) + NADH(2-) + dioxygen + (4R)-limonene  (intracellular)
   Genes: Mkms_4858
   KEGG R06398

4. limonene,NADPH:oxygen oxidoreductase (MNXR18846_i), EC 1.14.13.107
   H2O + (4R)-limonene 1beta,2beta-epoxide + NADP(+) <-> H(+) + dioxygen + NADPH + (4R)-limonene  (intracellular)
   Genes: Mkms_4858 or MetaCyc_GH4X_4906_MONOMER
   KEGG R09393

5. (S)-limonene,NADH:oxygen oxidoreductase (MNXR18840_i), EC 1.14.13.107
   H2O + a (4S)-1,2-epoxymenth-8-ene + NAD(+) <-> H(+) + NADH(2-) + dioxygen + (4S)-limonene  (intracellular)
   Genes: Mkms_4858
   KEGG R09385

6. (S)-limonene,NADPH:oxygen oxidoreductase (MNXR18842_i), EC 1.14.13.107
   H2O + NADP(+) + a (4S)-1,2-epoxymenth-8-ene <-> H(+) + dioxygen + NADPH + (4S)-limonene  (intracellular)
   Genes: Mkms_4858 or MetaCyc_GH4X_4906_MONOMER
   KEGG R09389

7. (1S,4R)-1-hydroxymenth-8-en-2-one,NADPH:oxygen oxidoreductase (MNXR16599_i), EC 1.14.13.105
   H2O + NADP(+) + (4R)-7-hydroxy-4-isoprenyl-7-methyl-2-oxo-oxepanone <-> H(+) + (1S,4R)-1-hydroxylimonen-2-one + dioxygen + NADPH  (intracellular)
   KEGG R06400

8. (1S,2S,4R)-menth-8-ene-1,2-diol:NAD+ 2-oxidoreductase (MNXR8856_i), EC 1.1.1.297
   H(+) + NADH(2-) + (1S,4R)-1-hydroxylimonen-2-one <-> (1S,2S,4R)-limonene-1,2-diol + NAD(+)  (intracellular)
   KEGG R06399

9. limonene-1,2-epoxide hydrolase (MNXR9824_i), EC 3.3.2.8
   H2O + (4R)-limonene 1beta,2beta-epoxide <-> (1S,2S,4R)-limonene-1,2-diol  (intracellular)
   Genes: Mkms_2174 or MetaCyc_GH4X_2187_MONOMER or MetaCyc_GH4X_2814_MONOMER
   KEGG R05784

10. (+)-trans-carveol: NAD+ oxidoreductase (MNXR8191_i), EC 1.1.1.275
   H(+) + NADH(2-) + (S)-carvone <-> (1R,5S)-carveol + NAD(+)  (intracellular)
   Genes: Mkms_3829
   KEGG R06117

11. Aldehyde:NAD+ oxidoreductase (MNXR4546_i), EC 1.2.1.3
   H2O + perillyl aldehyde + NAD(+) <-> 2 H(+) + NADH(2-) + perillate  (intracellular)
   Genes: Mkms_0099 or Mkms_0640 or Mkms_1287 or Mkms_4482 or Mkms_4666
   KEGG R06366

12. (1R,2R,4S)-menth-8-ene-1,2-diol:NAD+ 2-oxidoreductase (MNXR8857_i), EC 1.1.1.297
   H(+) + NADH(2-) + (1R,4S)-1-hydroxylimonen-2-one <-> (1R,2R,4S)-limonene-1,2-diol + NAD(+)  (intracellular)
   KEGG R09388

13. limonene-1,2-epoxide hydrolase (MNXR9821_i), EC 3.3.2.8
   H2O + a (4S)-1,2-epoxymenth-8-ene <-> (1R,2R,4S)-limonene-1,2-diol  (intracellular)
   Genes: Mkms_2174 or MetaCyc_GH4X_2187_MONOMER or MetaCyc_GH4X_2814_MONOMER
   KEGG R09387

14. (1R,4S)-1-hydroxymenth-8-en-2-one,NADPH:oxygen oxidoreductase (MNXR18843_i), EC 1.14.13.105
   H2O + NADP(+) + (4S)-7-hydroxy-4-isoprenyl-7-methyl-2-oxo-oxepanone <-> H(+) + (1R,4S)-1-hydroxylimonen-2-one + dioxygen + NADPH  (intracellular)
   KEGG R09390

15. trans-2-Methyl-5-isopropylhexa-2,5-dienoyl-CoA hydro-lyase (MNXR4971_i), EC 4.2.1.17
   3-Hydroxy-2,6-dimethyl-5-methylene-heptanoyl-CoA <-> trans-2-Methyl-5-isopropylhexa-2,5-dienoyl-CoA + H2O  (intracellular)
   Genes: Mkms_0628 or Mkms_0928 or Mkms_0994 or Mkms_0996 or Mkms_1818 or Mkms_1905 or Mkms_2134 or Mkms_2490 or Mkms_3696 or Mkms_4145 or Mkms_4230 or Mkms_4231 or Mkms_4395 or Mkms_4486 or Mkms_4518 or Mkms_4579 or Mkms_4695 or Mkms_4716 or Mkms_4769 or Mkms_5074
   KEGG R06412

16. cis-2-Methyl-5-isopropylhexa-2,5-dienoyl-CoA hydro-lyase (MNXR1023_i), EC 4.2.1.17
   3-Hydroxy-2,6-dimethyl-5-methylene-heptanoyl-CoA <-> cis-2-Methyl-5-isopropylhexa-2,5-dienoyl-CoA + H2O  (intracellular)
   Genes: Mkms_0628 or Mkms_0928 or Mkms_0994 or Mkms_0996 or Mkms_1818 or Mkms_1905 or Mkms_2134 or Mkms_2490 or Mkms_3696 or Mkms_4145 or Mkms_4230 or Mkms_4231 or Mkms_4395 or Mkms_4486 or Mkms_4518 or Mkms_4579 or Mkms_4695 or Mkms_4716 or Mkms_4769 or Mkms_5074
   KEGG R06411

17. R09392 (MNXR18845_i), EC 1.14.13.105
   H(+) + (3R)-3-isopropenyl-6-oxoheptanoate <-> (4R)-7-hydroxy-4-isoprenyl-7-methyl-2-oxo-oxepanone  (intracellular)
   KEGG R09392

18. R09391 (MNXR18844_i), EC 1.14.13.105
   H(+) + (3S)-3-isopropenyl-6-oxoheptanoate <-> (4S)-7-hydroxy-4-isoprenyl-7-methyl-2-oxo-oxepanone  (intracellular)
   KEGG R09391